One subsystem of 257309.4 (emmamglass/PATHGENN), a genome-scale metabolic model of Corynebacterium diphtheriae NCTC 13129: 5 reactions and 14 genes.
The model file names no subsystems; reactions are grouped by the subsystem or pathway that their identifiers have in BiGG, VMH, KEGG or MetaCyc, so a group may be only a fragment of its pathway.
Identifiers like rpe:RPE_1761 are KEGG genes, often of other species, which seem to stand in for this genome's matching genes.

- Selenate + ATP <-> PPi + Adenylylselenate in the cytosol. ATP:selenate adenylyltransferase (EC 2.7.7.4), encoded by rpe:RPE_1761 or bbt:BBta_6984 or rpc:RPC_4017 or bsym:CIT39_26695 or cad:Curi_c25190 or hel:HELO_1715.
- Selenite + 3 NADPH + 4 H+ <-> 3 H2O + 3 NADP + Selenide in the cytosol. Hydrogen selenide:NADP+ oxidoreductase (EC 1.8.1.-, 1.8.1.9), encoded by mthn:4412656_02447 or cdi:DIP2373 or tmar:MARIT_0467 or tsm:ASU32_13775 or mste:MSTE_02679.
- Methylselenic acid + 2 NADPH + 3 H+ <-> Methaneselenol + 2 H2O + 2 NADP in the cytosol. methaneselenol:NADP+ oxidoreductase (EC 1.8.1.9), encoded by mthn:4412656_02447 or cdi:DIP2373 or tmar:MARIT_0467 or tsm:ASU32_13775 or mste:MSTE_02679.
- Selenocystathionine + H2O <-> NH3 + Pyruvate + Selenohomocysteine in the cytosol. Selenocystathionine L-homocysteine-lyase (deaminating) (EC 4.4.1.8), encoded by cdi:DIP1736.
- 5-Methyltetrahydropteroyltri-L-glutamate + Selenohomocysteine <-> Tetrahydropteroyltri-L-glutamate + Selenomethionine in the cytosol. 5-methyltetrahydropteroyltri-L-glutamate:L-selenohomocysteine Se-methyltransferase (EC 2.1.1.13, 2.1.1.14), encoded by cdi:DIP1259 or cdi:DIP2167.

Genes: rpe:RPE_1761, bbt:BBta_6984, rpc:RPC_4017, bsym:CIT39_26695, cad:Curi_c25190, hel:HELO_1715, cdi:DIP1259, cdi:DIP2167, mthn:4412656_02447, cdi:DIP2373, tmar:MARIT_0467, tsm:ASU32_13775, mste:MSTE_02679, cdi:DIP1736

Subsystem: Selenocompound metabolism